One subsystem of gel_base_model (margu2/iGEL604-GEM), a genome-scale metabolic model of an organism or community that the file does not name: 11 reactions and 6 genes.

reaction | equation | compartment | EC | gene rule | PMID
dTDP-6-deoxy-L-talose:NADP+ 4-oxidoreductase | NADP+ + dTDP-6-deoxy-beta-L-talose <-> NADPH + H+ + dTDP-4-dehydro-beta-L-rhamnose | system | 1.1.1.134, 1.1.1.344 | IB49_17995 | -
dTDP-6-deoxy-beta-L-talose:NAD+ 4-oxidoreductase | NAD+ + dTDP-6-deoxy-beta-L-talose <-> NADH + H+ + dTDP-4-dehydro-beta-L-rhamnose | system | 1.1.1.339, 1.1.1.344 | IB49_17995 | -
dTDP-4-oxo-2,6-dideoxy-D-glucose:NADP+ 3-oxidoreductase | NADPH + H+ + dTDP-3,4-dioxo-2,6-dideoxy-D-glucose <-> NADP+ + dTDP-4-oxo-2,6-dideoxy-D-glucose | system | 1.1.1.384 | IB49_01385 | -
dTDP-3-amino-3,6-dideoxy-alpha-D-glucopyranose:2-oxoglutarate aminotransferase | L-Glutamate + 3,6-Dideoxy-3-oxo-dTDP-D-glucose <-> 2-Oxoglutarate + dTDP-3-amino-3,6-dideoxy-D-glucose | system | 2.6.1.89 | IB49_08005 | -
dTDP-3-amino-3,4,6-trideoxy-D-glucose:2-oxoglutarate aminotransferase | L-Glutamate + dTDP-3-oxo-4,6-dideoxy-D-glucose <-> 2-Oxoglutarate + dTDP-3-amino-3,4,6-trideoxy-D-glucose | system | 2.6.1.106 | IB49_08005 | -
dTDP-3-amino-2,3,6-trideoxy-4-keto-D-glucose:2-oxoglutarate aminotransferase | L-Glutamate + dTDP-3,4-dioxo-2,6-dideoxy-D-glucose <-> 2-Oxoglutarate + dTDP-3-amino-2,3,6-trideoxy-4-keto-D-glucose | system | 2.6.1.- | IB49_08005 | -
dTDPglucose 4,6-hydro-lyase | dTDP-glucose <-> H2O + dTDP-4-oxo-6-deoxy-D-glucose | system | 4.2.1.46 | IB49_09140 | -
dTDP-6-deoxy-beta-L-talose 4-epimerase | dTDP-6-deoxy-beta-L-talose <-> dTDP-L-rhamnose | system | 5.1.3.25 | IB49_09140 | -
dTDP-4-oxo-2,6-dideoxy-D-allose:NADP+ 3-oxidoreductase | NADPH + H+ + dTDP-3,4-dioxo-2,6-dideoxy-D-glucose <-> NADP+ + dTDP-4-oxo-2,6-dideoxy-D-allose | system | 1.1.1.- | IB49_01780 | -
dTDP-D-glucuronate:NAD+ oxidoreductase (decarboxylating) | NAD+ + dTDP-D-glucuronate <-> NADH + CO2 + H+ + dTDP-4-oxo-alpha-D-xylose | system | 1.1.1.- | IB49_05285 | -
dTDP-4-oxo-2-deoxy-beta-L-xylose:NADP+ oxidoreductase | NADPH + H+ + dTDP-4-oxo-2-deoxy-alpha-D-pentos-2-ene <-> NADP+ + dTDP-4-oxo-2-deoxy-beta-L-xylose | system | 1.1.1.- | IB49_01780 | -

Genes: IB49_17995, IB49_01385, IB49_08005, IB49_09140, IB49_01780, IB49_05285

Subsystem: Polyketide sugar unit biosynthesis